AGORA2 Enterococcus faecalis TX0309B: Zeatin biosynthesis
Organism: Enterococcus faecalis TX0309B
3 reactions and 3 genes.

1. 2-Isopentenyl-diphosphate:ATP delta2-isopentenyltransferase
   ATP + Dimethylallyl diphosphate + proton <=> Isopentenyladenosine-5-triphosphate + Diphosphate  (cytosol)
   Genes: HMPREF9507_RS12585 or WP_002387594.1

2. O-Acetyl-L-serine acetate-lyase (adding N6-substituted adenine)
   O-Acetyl-L-serine + trans-Zeatin <=> Acetate + proton + Lupinate  (cytosol)
   Genes: WP_002363948.1

3. 2-Isopentenyl-diphosphate:ADP delta2-isopentenyltransferase
   ADP + Dimethylallyl diphosphate + proton <=> Isopnetenyladenosine-5-diphosphate + Diphosphate  (cytosol)
   Genes: HMPREF9507_RS12585 or WP_002387594.1